One subsystem of SRR9206150.asm1 (Gibbons-Lab/2021_microbiome_course_data), a genome-scale metabolic model of an organism or community that the file does not name: 3 reactions and 3 genes.
The model file names no subsystems; reactions are grouped by the subsystem or pathway that their identifiers have in BiGG, VMH, KEGG or MetaCyc, so a group may be only a fragment of its pathway.

reaction | equation | compartment | EC | gene rule | PMID
Acetolactate synthase (step 2) | 2-(alpha-Hydroxyethyl)thiamine diphosphate + Pyruvate → (S)-2-Acetolactate + Thiamine diphosphate | cytosol | - | k141_17_16 or k141_36_58 | -
Ketol-acid reductoisomerase | (S)-2-Aceto-2-hydroxybutanoate → (R)-3-Hydroxy-3-methyl-2-oxopentanoate | cytosol | - | k141_36_61 | -
Ketol-acid reductoisomerase, (R)-2,3-Dihydroxy-3-methylpentanoate forming | (R)-3-Hydroxy-3-methyl-2-oxopentanoate + H+ + NADPH → (R)-2,3-Dihydroxy-3-methylpentanoate + NADP+ | cytosol | - | k141_36_61 | -

Genes: k141_17_16, k141_36_58, k141_36_61

Subsystem: Amino acid metabolism: Valine, Leucine and Isoleucine biosynthesis